Path2Models BMID000000140532: Tryptophan metabolism
Organism: Beijerinckia indica subsp. indica (strain ATCC 9039 / DSM 1715 / NCIB 8712)
15 reactions and 18 genes.
The model assigns no subsystems; reactions are grouped by the KEGG pathway of their KEGG reaction, so a group may be only a fragment of its pathway. Arrows are two-way because the pipeline did not curate directions.

1. (S)-3-Hydroxybutanoyl-CoA hydro-lyase (MNXR1863_i), EC 4.2.1.-, 4.2.1.116, 4.2.1.17, 4.2.1.55
   H2O + crotonoyl-CoA(4-) <-> (S)-3-hydroxybutanoyl-CoA(4-)  (intracellular)
   Genes: Bind_0616

2. (S)-3-Hydroxybutanoyl-CoA:NAD+ oxidoreductase (MNXR2899_i), EC 1.1.1.157, 1.1.1.211, 1.1.1.35
   H(+) + NADH(2-) + acetoacetyl-CoA(4-) <-> (S)-3-hydroxybutanoyl-CoA(4-) + NAD(+)  (intracellular)
   Genes: Bind_1755 or Bind_3269 or Bind_3102

3. 2-oxoadipate dehydrogenase complex (MNXR103_i), EC 1.2.1.52, 1.2.4.2, 1.8.1.4, 2.3.1.61
   CoA + 2-oxoadipate(2-) + NAD(+) <-> NADH(2-) + CO(2) + glutaryl-CoA(5-)  (intracellular)
   Genes: Bind_3607

4. 3-(indol-3-yl)pyruvate carboxy-lyase [(2-indol-3-yl)acetaldehyde-forming] (MNXR3106_i), EC 4.1.1.43, 4.1.1.74
   H(+) + 3-(indol-3-yl)pyruvate <-> CO(2) + indole-3-acetaldehyde  (intracellular)
   Genes: Bind_1794 or Bind_3389

5. Indole-3-acetaldehyde:NAD+ oxidoreductase (MNXR654_i), EC 1.2.1.3
   H2O + indole-3-acetaldehyde + NAD(+) <-> 2 H(+) + NADH(2-) + indole-3-acetate  (intracellular)
   Genes: Bind_2852

6. Indole-3-acetamide amidohydrolase (MNXR55042_i), EC 3.5.1.4
   H2O + indole-3-acetamide <-> NH4(+) + indole-3-acetate  (intracellular)
   Genes: Bind_1302

7. 3-Indoleacetonitrile aminohydrolase (MNXR3912_i), EC 3.5.5.1
   H(+) + indole-3-acetonitrile + 2 H2O <-> H(+) + NH4(+) + indole-3-acetate  (intracellular)
   Genes: Bind_3461

8. 5-Hydroxykynurenamine:oxygen oxidoreductase(deaminating)(flavin-containing) (MNXR280_i), EC 1.4.3.4
   H2O + 5-hydroxykynurenamine + dioxygen <-> NH4(+) + H2O + hydrogen peroxide + quinoline-4,6-diol  (intracellular)
   Genes: Bind_1664 or Bind_1769 or Bind_3575

9. 3-Hydroxykynurenamine:oxygen oxidoreductase(deaminating)(flavin-containing) (MNXR54910_i), EC 1.4.3.4
   dioxygen + 3-Hydroxykynurenamine <-> NH4(+) + hydrogen peroxide + quinoline-4,8-diol  (intracellular)
   Genes: Bind_1664 or Bind_1769 or Bind_3575

10. 5-Hydroxytryptamine:oxygen oxidoreductase(deaminating)(flavin-containing) (MNXR276_i), EC 1.4.3.21, 1.4.3.22, 1.4.3.4
   H(+) + H2O + serotonin + dioxygen <-> H(+) + (5-hydroxyindol-3-yl)acetaldehyde + NH4(+) + hydrogen peroxide  (intracellular)
   Genes: Bind_1664 or Bind_1769 or Bind_3575

11. 5-Hydroxyindoleacetaldehyde:NAD+ oxidoreductase (MNXR275_i), EC 1.2.1.3
   2 H(+) + NADH(2-) + (5-hydroxyindol-3-yl)acetate <-> (5-hydroxyindol-3-yl)acetaldehyde + H2O + NAD(+)  (intracellular)
   Genes: Bind_2852

12. 5-hydroxyindoleacetaldehyde:oxygen oxidoreductase (MNXR274_i), EC 1.2.3.1
   H(+) + (5-hydroxyindol-3-yl)acetate + hydrogen peroxide <-> (5-hydroxyindol-3-yl)acetaldehyde + H2O + dioxygen  (intracellular)
   Genes: Bind_2852

13. R02670 (MNXR46091_i), EC 1.11.1.21, 1.11.1.6
   2 H(+) + 2 hydrogen peroxide + 2 superoxide + Cinnavalininate <-> 2 3-hydroxyanthranilate + 4 dioxygen  (intracellular)
   Genes: Bind_1271 or Bind_3566 or Bind_0973

14. Tryptamine:oxygen oxidoreductase(deaminating) (MNXR5148_i), EC 1.4.3.21, 1.4.3.22, 1.4.3.4
   H(+) + H2O + dioxygen + tryptaminium <-> H(+) + NH4(+) + hydrogen peroxide + indole-3-acetaldehyde  (intracellular)
   Genes: Bind_1664 or Bind_1769 or Bind_3575

15. Acetyl-CoA:acetyl-CoA C-acetyltransferase (MNXR341_i), EC 2.3.1.16, 2.3.1.9
   CoA + acetoacetyl-CoA(4-) <-> 2 acetyl-CoA(4-)  (intracellular)
   Genes: Bind_0427 or Bind_3058

Genes: Bind_1755, Bind_3269, Bind_3102, Bind_0616, Bind_0427, Bind_3058, Bind_1271, Bind_3566, Bind_0973, Bind_1794, Bind_3389, Bind_1664, Bind_1769, Bind_3575, Bind_3607, Bind_2852, Bind_1302, Bind_3461